Phycisphaera-mikurensis (paromita98/RECONSTRUCTION-OF-GENOME-SCALE-METABOLIC-MODEL): FUCDEGRA-NP
Organism: Phycisphaera mikurensis
4 reactions.

1. L-Rhamnofuranose:NAD+ 1-oxidoreductase, EC 1.1.1.173
   NAD + L-Rhamnofuranose ⇌ H+ + NADH + L-Rhamno-1,4-lactone  (cytosol)

2. L-rhamno-1,4-lactone lactonohydrolase, EC 3.1.1.65
   H2O + L-Rhamno-1,4-lactone ⇌ H+ + L-Rhamnonate  (cytosol)

3. L-fucose:NAD+ 1-oxidoreductase, EC 1.1.1.173
   NAD + L-Fucose ⇌ H+ + NADH + L-Fucono-1,5-lactone  (cytosol)

4. L-fuconolactone hydrolase, EC 3.1.1.65
   H2O + L-Fucono-1,5-lactone → H+ + L-Fuconate  (cytosol)